Serotonin and melatonin biosynthesis in Homo sapiens
Subsystem of blankName (saracardoso/Metabolic_Models), a genome-scale metabolic model of Homo sapiens. It holds 13 reactions and 29 genes.

- O2 + tetrahydrobiopterin + tryptophan => 4alpha-hydroxytetrahydrobiopterin + 5-hydroxy-L-tryptophan in the cytosol. MAR04537 (EC 1.14.16.4), encoded by TPH1 or TPH2.
- 5-hydroxy-L-tryptophan + H+ => CO2 + serotonin in the cytosol. MAR04545 (EC 4.1.1.28), encoded by DDC. PMID 11513473.
- acetyl-CoA + serotonin => CoA + H+ + N-acetyl-serotonin in the cytosol. MAR04546 (EC 2.3.1.87), encoded by AANAT.
- N-acetyl-serotonin + SAM => H+ + melatonin + SAH in the cytosol. MAR04547 (EC 2.1.1.4), encoded by ASMT.
- 6-hydroxymelatonin + H+ <=> hydroxide + melatonin in the cytosol. MAR04548 (EC 1.14.14.1), encoded by CYP1B1 or CYP1A1 or CYP1A2. PMID 12044950.
- hydroxide + melatonin => melatonin radical in the cytosol. MAR04552, no gene assigned. PMID 12044950. Closed in the default model.
- melatonin + O2 => formyl-N-acetyl-5-methoxykynurenamine in the cytosol. MAR04550 (EC 1.13.11.52), encoded by IDO1 or IDO2. PMID 12044950, 12044950. Closed in the default model.
- H2O + O2 + serotonin => 5-hydroxyindoleacetaldehyde + H+ + H2O2 + NH3 in the cytosol. MAR04558 (EC 1.4.3.4), encoded by MAOB or MAOA.
- 5-hydroxyindoleacetaldehyde + H2O + NAD+ => 5-hydroxyindoleacetate + 2 H+ + NADH in the cytosol. MAR04559 (EC 1.2.1.3), encoded by ALDH3A2 or ALDH2 or ALDH1B1 or ALDH9A1 or ALDH7A1. PMID 8155713, 8605195. Closed in the default model.
- 5-hydroxyindoleacetaldehyde + H2O + O2 => 5-hydroxyindoleacetate + H+ + H2O2 in the cytosol. MAR04560 (EC 1.2.3.1), encoded by AOX1. PMID 11569919, 16143537.
- 5-hydroxyindoleacetaldehyde + H+ + NADPH <=> 5-hydroxytryptophol + NADP+ in the cytosol. MAR04561 (EC 1.1.1.1), encoded by ADHFE1 or ADH6 or ADH1A or ADH7 or ADH1B or ADH5 or ADH4 or ADH1C. PMID 10336614, 10336614, 10336614.
- 5-hydroxytryptophol + SAM => 5-methoxytryptophol + H+ + SAH in the cytosol. MAR04563 (EC 2.1.1.6), encoded by COMT or LRRC51 or TOMT. PMID 7743212, 11821057.
- cyclic-3-hydroxymelatonin + H2O => hydroxide + melatonin radical in the cytosol. MAR04553, no gene assigned. PMID 12044950. Closed in the default model.

Genes: TPH1, TPH2, DDC, AANAT, ASMT, CYP1B1, CYP1A1, CYP1A2, IDO1, IDO2, MAOB, MAOA, ALDH3A2, ALDH2, ALDH1B1, ALDH9A1, ALDH7A1, AOX1, ADHFE1, ADH6, ADH1A, ADH7, ADH1B, ADH5, ADH4, ADH1C, COMT, LRRC51, TOMT